AGORA 1.03 Micrococcus luteus NCTC 2665: Pyruvate metabolism
Organism: Micrococcus luteus NCTC 2665
12 reactions and 12 genes.

1. aldehyde dehydrogenase (aminoacetaldehyde, nad[c])
   Aminoacetaldehyde + H2O + NAD+ <-> Glycine + 2 H+ + NADH  (cytosol)
   Genes: g.1629.peg.1261 or g.1629.peg.2172

2. Acetyl-CoA:carbon-dioxide ligase (ADP-forming)
   Acetyl-CoA + Carboxybiotin-carboxyl-carrier protein -> Holocarboxylase (biotin covalent bound to Lys residue of apoC) + Malonyl-CoA  (cytosol)
   Genes: g.1629.peg.1287 and g.1629.peg.1287

3. 2-Oxogluterate synthase
   CO2 + NADH + Succinyl-CoA -> 2-Oxoglutarate + CoA + NAD+  (cytosol)
   Genes: 465515.4.peg.736

4. alcohol dehydrogenase (glycerol), EC 1.1.1.21, 1.1.1.72
   D-Glyceraldehyde + H+ + NADH <-> Glycerol + NAD+  (cytosol)
   Genes: g.1629.peg.1561 or g.1629.peg.1091

5. Hydroxyacylglutathione Hydrolase, EC 3.1.2.6
   H2O + (R)-S-lactoylglutathionate(1-) -> Reduced glutathione + H+ + (R)-lactate  (cytosol)
   Genes: g.1629.peg.1164

6. S lactate acetaldehyde lyase formate forming, irreversible
   (S)-lactate -> acetaldehyde + Formate  (cytosol)
   Genes: g.1629.peg.1396

7. L-Lactate dehydrogenase (ubiquinone), EC 1.1.2.3
   (S)-lactate + Ubiquinone-8 -> pyruvate + Ubiquinol-8  (cytosol)
   Genes: g.1629.peg.1684

8. L-Lactate dehydrogenase, reversible
   2 Ferricytochrome c + (S)-lactate <-> 2 Ferrocytochrome C + 2 H+ + pyruvate  (cytosol)
   Genes: g.1629.peg.1684

9. pyruvate oxidase
   H2O + pyruvate + Ubiquinone-8 -> acetate + CO2 + Ubiquinol-8  (cytosol)
   Genes: g.1629.peg.1086

10. acetate kinase, EC 2.7.2.1, 2.7.2.15
   acetate + ATP <-> Acetyl phosphate + ADP  (cytosol)
   Genes: g.1629.peg.707

11. phosphotransacetylase, EC 2.3.1.8
   Acetyl-CoA + phosphate <-> Acetyl phosphate + CoA  (cytosol)
   Genes: g.1629.peg.814

12. L-Lactate dehydrogenase (menaquinone), EC 1.1.2.3
   (S)-lactate + Menaquinone 8 -> Menaquinol 8 + pyruvate  (cytosol)
   Genes: g.1629.peg.1684